Fructose and mannose metabolism in Staphylococcus aureus subsp. aureus T0131
Subsystem of 1006543.3 (emmamglass/PATHGENN), a genome-scale metabolic model of Staphylococcus aureus subsp. aureus T0131. It holds 9 reactions and 16 genes.
The model file names no subsystems; reactions are grouped by the subsystem or pathway that their identifiers have in BiGG, VMH, KEGG or MetaCyc, so a group may be only a fragment of its pathway.
Identifiers like tmt:Tmath_0186 are KEGG genes, often of other species, which seem to stand in for this genome's matching genes.

reaction | equation | compartment | EC | gene rule | PMID
rxn08113_c: D-Allose-6-Phosphate Aldose-Ketose-Isomerase | D-Allose 6-phosphate <-> Allulose 6-phosphate | cytosol | 5.3.1.- | tmt:Tmath_0186 or pcay:FRD00_24375 | -
rxn06224_c: Protein-N(pai)-phosphohistidine:sugar N(pai)-phosphotransferase | D-Mannitol + Protein N-pros-phosphohistidine <-> 1-O-phosphonato-D-mannitol + Protein histidine | cytosol | 2.7.1.69 | sau:SA1960 or dat:HRM2_08670 or sau:SA1962 | -
rxn06348_c: Protein-N(pai)-phosphohistidine:sugar N(pai)-phosphotransferase | D-Fructose + Protein N-pros-phosphohistidine <-> D-fructose-1-phosphate + Protein histidine | cytosol | 2.7.1.69 | sax:USA300HOU_0723 or sar:SAR2720 | -
rxn38459_c: D-Fructose 1-phosphate D-glyceraldehyde-3-phosphate-lyase | D-fructose-1-phosphate <-> Glycerone-phosphate + D-Glyceraldehyde | cytosol | 4.1.2.13 | sar:SAR2684 or sau:SA1927 | -
rxn30019_c: Fructose-1-Phosphate Kinase | ATP + D-fructose-1-phosphate <-> ADP + H+ + D-fructose-1,6-bisphosphate | cytosol | 2.7.1.56 | sam:MW0661 | -
rxn15354_c: D-Mannitol-1-Phosphate:Nad+ 5-Oxidoreductase | D-mannitol-1-phosphate + NAD <-> NADH + H+ + 6-O-phosphonato-beta-D-fructofuranose | cytosol | 1.1.1.140 | sac:SACOL2149 | -
rxn32658_c: ATP:D-fructose 6-phosphotransferase | ATP + D-Fructose <-> ADP + H+ + 6-O-phosphonato-beta-D-fructofuranose | cytosol | 2.7.1.1, 2.7.1.4 | sau:SA1845 | -
rxn32684_c: D-mannose-6-phosphate aldose-ketose-isomerase | D-mannose-6-phosphate <-> 6-O-phosphonato-beta-D-fructofuranose | cytosol | 5.3.1.8 | sar:SAR2721 or sau:SA1945 | -
rxn00634_c: D-Glucitol:NAD+ 2-oxidoreductase | Sorbitol + NAD <-> NADH + H+ + D-Fructose | cytosol | 1.1.1.124, 1.1.1.138, 1.1.1.14 | sar:SAR0245 or sut:SAT0131_00239 | -